Pathway: 2-Oxocarboxylic acid metabolism - Moraxella nasovis
KEGG pathway mns01210
Organism: Moraxella nasovis (Prokaryotes > Bacteria > other Gammaproteobacteria > Moraxella)
Genes are placed on KEGG's reference pathway by orthology. The organism may not use every step.
Class: Pathway map

2-Oxocarboxylic acids, also called 2-oxo acids and alpha-keto acids, are the most elementary set of metabolites that includes pyruvate (2-oxopropanoate), 2-oxobutanoate, oxaloacetate (2-oxosuccinate) and 2-oxoglutarate. This diagram illustrates the architecture of chain extension and modification reaction modules for 2-oxocarboxylic acids. The chain extension module RM001 is a tricarboxylic pathway where acetyl-CoA derived carbon is used to extend the chain length by one. The chain modification modules RM002 (including RM032) and RM033, together with a reductive amination step (RC00006 or RC00036), generate basic and branched-chain amino acids, respectively. The modification module RM030 is used in the biosynthesis of glucosinolates, a class of plant secondary metabolites, for conversion to oxime followed by addition of thio-glucose moiety. Furthermore, the chain extension from 2-oxoadipate to 2-oxosuberate is followed by coenzyme B biosynthesis in methonogenic archaea.

## Valine/isoleucine biosynthesis, pyruvate => valine / 2-oxobutanoate => isoleucine (module M00019, complete in this genome)
Step 1: Pyruvate => (S)-2-Acetolactate. (S)-2-Acetolactate + CO2 <=> 2 Pyruvate (R00226, EC 2.2.1.6). Catalysed by acetolactate synthase I/II/III large subunit: LU293_06700; acetolactate synthase I/III small subunit: ilvN (LU293_06705).
Step 2: (S)-2-Acetolactate <=> 3-Hydroxy-3-methyl-2-oxobutanoic acid (R05071, EC 1.1.1.86). Catalysed by ketol-acid reductoisomerase: ilvC (LU293_06730).
Step 3: 3-Hydroxy-3-methyl-2-oxobutanoic acid => (R)-2,3-Dihydroxy-3-methylbutanoate. (R)-2,3-Dihydroxy-3-methylbutanoate + NADP+ <=> 3-Hydroxy-3-methyl-2-oxobutanoic acid + NADPH + H+ (R04440, EC 1.1.1.86). Catalysed by ketol-acid reductoisomerase: ilvC.
  Alternative to steps 2-3: (S)-2-Acetolactate => (R)-2,3-Dihydroxy-3-methylbutanoate. (R)-2,3-Dihydroxy-3-methylbutanoate + NADP+ <=> (S)-2-Acetolactate + NADPH + H+ (R04439, EC 1.1.1.86). Catalysed by ketol-acid reductoisomerase: ilvC.
Step 4: (R)-2,3-Dihydroxy-3-methylbutanoate => 3-Methyl-2-oxobutanoic acid. (R)-2,3-Dihydroxy-3-methylbutanoate <=> 3-Methyl-2-oxobutanoic acid + H2O (R04441, EC 4.2.1.9). Catalysed by dihydroxy-acid dehydratase: ilvD (LU293_00920).
Step 5: 3-Methyl-2-oxobutanoic acid <=> L-Valine. L-Valine + 2-Oxoglutarate <=> 3-Methyl-2-oxobutanoic acid + L-Glutamate (R01214, EC 2.6.1.42). Catalysed by branched-chain amino acid aminotransferase: LU293_09265.
Step 6: New starting compound: 2-Oxobutanoate => (S)-2-Aceto-2-hydroxybutanoate. Pyruvate + 2-Oxobutanoate <=> (S)-2-Aceto-2-hydroxybutanoate + CO2 (R08648, EC 2.2.1.6). Catalysed by acetolactate synthase I/II/III large subunit: LU293_06700; acetolactate synthase I/III small subunit: ilvN.
Step 7: (S)-2-Aceto-2-hydroxybutanoate <=> (R)-3-Hydroxy-3-methyl-2-oxopentanoate (R05069, EC 1.1.1.86). Catalysed by ketol-acid reductoisomerase: ilvC.
Step 8: (R)-3-Hydroxy-3-methyl-2-oxopentanoate => (R)-2,3-Dihydroxy-3-methylpentanoate. (R)-2,3-Dihydroxy-3-methylpentanoate + NADP+ <=> (R)-3-Hydroxy-3-methyl-2-oxopentanoate + NADPH + H+ (R05068, EC 1.1.1.86). Catalysed by ketol-acid reductoisomerase: ilvC.
Step 9: (R)-2,3-Dihydroxy-3-methylpentanoate => (S)-3-Methyl-2-oxopentanoic acid. (R)-2,3-Dihydroxy-3-methylpentanoate <=> (S)-3-Methyl-2-oxopentanoic acid + H2O (R05070, EC 4.2.1.9). Catalysed by dihydroxy-acid dehydratase: ilvD.
Step 10: (S)-3-Methyl-2-oxopentanoic acid <=> L-Isoleucine. L-Isoleucine + 2-Oxoglutarate <=> (S)-3-Methyl-2-oxopentanoic acid + L-Glutamate (R02199, EC 2.6.1.42). Catalysed by branched-chain amino acid aminotransferase: LU293_09265.

## Citrate cycle, first carbon oxidation, oxaloacetate => 2-oxoglutarate (module M00010, complete in this genome)
Step 1: Oxaloacetate + Acetyl-CoA => Citrate. Citrate + CoA <=> Acetyl-CoA + H2O + Oxaloacetate (R00351, EC 2.3.3.1). Catalysed by citrate synthase: gltA (LU293_04555).
Step 2: Citrate => Isocitrate. Citrate <=> cis-Aconitate + H2O (R01325, EC 4.2.1.3). Catalysed by aconitate hydratase 2 / 2-methylisocitrate dehydratase: LU293_02590. Then: Isocitrate <=> cis-Aconitate + H2O (R01900, EC 4.2.1.3). Catalysed by aconitate hydratase 2 / 2-methylisocitrate dehydratase: LU293_02590. Alternatively: Citrate <=> Isocitrate (R01324, EC 4.2.1.3). Catalysed by aconitate hydratase 2 / 2-methylisocitrate dehydratase: LU293_02590.
Step 3: Isocitrate => 2-Oxoglutarate. Isocitrate + NADP+ <=> Oxalosuccinate + NADPH + H+ (R01899, EC 1.1.1.42). Catalysed by isocitrate dehydrogenase: LU293_02860. Then: Oxalosuccinate <=> 2-Oxoglutarate + CO2 (R00268, EC 1.1.1.42). Catalysed by isocitrate dehydrogenase: LU293_02860. Alternatively: Isocitrate + NADP+ <=> 2-Oxoglutarate + CO2 + NADPH + H+ (R00267, EC 1.1.1.42). Catalysed by isocitrate dehydrogenase: LU293_02860.

## Ornithine biosynthesis, glutamate => ornithine (module M00028, complete in this genome)
Step 1: L-Glutamate => N-Acetyl-L-glutamate. Acetyl-CoA + L-Glutamate <=> CoA + N-Acetyl-L-glutamate (R00259, EC 2.3.1.1). Catalysed by glutamate N-acetyltransferase / amino-acid N-acetyltransferase: argJ (LU293_00870); amino-acid N-acetyltransferase: argA (LU293_05525).
Step 2: N-Acetyl-L-glutamate => N-Acetyl-L-glutamate 5-phosphate. ATP + N-Acetyl-L-glutamate <=> ADP + N-Acetyl-L-glutamate 5-phosphate (R02649, EC 2.7.2.8). Catalysed by acetylglutamate kinase: argB (LU293_07500).
Step 3: N-Acetyl-L-glutamate 5-phosphate => N-Acetyl-L-glutamate 5-semialdehyde. N-Acetyl-L-glutamate 5-semialdehyde + Orthophosphate + NADP+ <=> N-Acetyl-L-glutamate 5-phosphate + NADPH + H+ (R03443, EC 1.2.1.38). Catalysed by N-acetyl-gamma-glutamyl-phosphate reductase: argC (LU293_00780).
Step 4: N-Acetyl-L-glutamate 5-semialdehyde => N-Acetylornithine. N-Acetylornithine + 2-Oxoglutarate <=> N-Acetyl-L-glutamate 5-semialdehyde + L-Glutamate (R02283, EC 2.6.1.11). Catalysed by acetylornithine/N-succinyldiaminopimelate aminotransferase: LU293_09000.
Step 5: N-Acetylornithine => L-Ornithine. N-Acetylornithine + L-Glutamate <=> L-Ornithine + N-Acetyl-L-glutamate (R02282, EC 2.3.1.35). Catalysed by glutamate N-acetyltransferase / amino-acid N-acetyltransferase: argJ.

## Leucine biosynthesis, 2-oxoisovalerate => 2-oxoisocaproate (module M00432, complete in this genome)
Step 1: 3-Methyl-2-oxobutanoic acid + Acetyl-CoA => alpha-Isopropylmalate. alpha-Isopropylmalate + CoA <=> Acetyl-CoA + 3-Methyl-2-oxobutanoic acid + H2O (R01213, EC 2.3.3.13). Catalysed by 2-isopropylmalate synthase: leuA (LU293_09250).
Step 2: alpha-Isopropylmalate => (2R,3S)-3-Isopropylmalate. alpha-Isopropylmalate <=> 2-Isopropylmaleate + H2O (R03968, EC 4.2.1.33). Catalysed by 3-isopropylmalate/(R)-2-methylmalate dehydratase large subunit: leuC (LU293_09660); 3-isopropylmalate/(R)-2-methylmalate dehydratase small subunit: leuD (LU293_09680). Then: (2R,3S)-3-Isopropylmalate <=> 2-Isopropylmaleate + H2O (R04001, EC 4.2.1.33). Catalysed by 3-isopropylmalate/(R)-2-methylmalate dehydratase large subunit: leuC; 3-isopropylmalate/(R)-2-methylmalate dehydratase small subunit: leuD.
Step 3: (2R,3S)-3-Isopropylmalate => 4-Methyl-2-oxopentanoate. (2R,3S)-3-Isopropylmalate + NAD+ <=> (2S)-2-Isopropyl-3-oxosuccinate + NADH + H+ (R04426, EC 1.1.1.85). Catalysed by 3-isopropylmalate dehydrogenase: leuB (LU293_09690). Then: 4-Methyl-2-oxopentanoate + CO2 <=> (2S)-2-Isopropyl-3-oxosuccinate (R01652). Non-enzymatic.

## Ectoine biosynthesis, aspartate => ectoine (module M00033, partly present)
Step 1: L-Aspartate => 4-Phospho-L-aspartate. ATP + L-Aspartate <=> ADP + 4-Phospho-L-aspartate (R00480, EC 2.7.2.4). Catalysed by aspartate kinase: LU293_01285.
Step 2: 4-Phospho-L-aspartate => L-Aspartate 4-semialdehyde. L-Aspartate 4-semialdehyde + Orthophosphate + NADP+ <=> 4-Phospho-L-aspartate + NADPH + H+ (R02291, EC 1.2.1.11). Catalysed by aspartate-semialdehyde dehydrogenase: asd (LU293_00790).
Step 3: L-Aspartate 4-semialdehyde => L-2,4-Diaminobutanoate. L-Glutamate + L-Aspartate 4-semialdehyde <=> 2-Oxoglutarate + L-2,4-Diaminobutanoate (R06977, EC 2.6.1.76). Catalysed by diaminobutyrate-2-oxoglutarate transaminase: LU293_02585.
Step 4: L-2,4-Diaminobutanoate => N(gamma)-Acetyldiaminobutyrate. Reaction R06978. No gene is listed for this step.
Step 5: N(gamma)-Acetyldiaminobutyrate => Ectoine. Reaction R06979. No gene is listed for this step.

## Isoleucine biosynthesis, pyruvate => 2-oxobutanoate (module M00535, partly present)
Step 1: Pyruvate => (R)-2-Methylmalate. Reaction R07399. No gene is listed for this step.
Step 2: (R)-2-Methylmalate => 2-Methylmaleate. (R)-2-Methylmalate <=> 2-Methylmaleate + H2O (R03896, EC 4.2.1.35). Catalysed by 3-isopropylmalate/(R)-2-methylmalate dehydratase large subunit: leuC; 3-isopropylmalate/(R)-2-methylmalate dehydratase small subunit: leuD.
Step 3: 2-Methylmaleate => D-erythro-3-Methylmalate. 2-Methylmaleate + H2O <=> D-erythro-3-Methylmalate (R03898, EC 4.2.1.35). Catalysed by 3-isopropylmalate/(R)-2-methylmalate dehydratase large subunit: leuC; 3-isopropylmalate/(R)-2-methylmalate dehydratase small subunit: leuD.
Step 4: D-erythro-3-Methylmalate => 2-Oxobutanoate. 2-Oxobutanoate + CO2 + NADH + H+ <=> D-erythro-3-Methylmalate + NAD+ (R00994, EC 1.1.1.85). Catalysed by 3-isopropylmalate dehydrogenase: leuB.

## Further reactions
  2-Oxoglutarate <=> L-Glutamate. L-Alanine + 2-Oxoglutarate <=> Pyruvate + L-Glutamate (R00258, EC 2.6.1.2). Catalysed by alanine-synthesizing transaminase: LU293_09230.
  2-Oxoglutarate => Succinyl-CoA. 2-Oxoglutarate + CoA + NAD+ <=> Succinyl-CoA + CO2 + NADH + H+ (R08549, EC 1.2.1.105). Catalysed by 2-oxoglutarate dehydrogenase E1 component: LU293_04525; dihydrolipoyl dehydrogenase: lpdA (LU293_04510); 2-oxoglutarate dehydrogenase E2 component (dihydrolipoamide succinyltransferase): odhB (LU293_04520).
  2-Oxoadipate => Glutaryl-CoA. 2-Oxoadipate + CoA + NAD+ <=> Glutaryl-CoA + CO2 + NADH + H+ (R01933, EC 1.2.1.-). Catalysed by dihydrolipoyl dehydrogenase: lpdA; 2-oxoglutarate dehydrogenase E2 component (dihydrolipoamide succinyltransferase): odhB.
  Pyruvate => Acetyl-CoA. Pyruvate + CoA + NAD+ <=> Acetyl-CoA + CO2 + NADH + H+ (R00209, EC 1.2.1.104). Catalysed by pyruvate dehydrogenase E1 component: aceE (LU293_00835); dihydrolipoyl dehydrogenase: lpdA; pyruvate dehydrogenase E2 component (dihydrolipoyllysine-residue acetyltransferase): LU293_00830.
  3-Methyl-2-oxobutanoic acid => 2-Methylpropanoyl-CoA. 3-Methyl-2-oxobutanoic acid + CoA + NAD+ <=> 2-Methylpropanoyl-CoA + CO2 + NADH + H+ (R01210, EC 1.2.1.25). Catalysed by dihydrolipoyl dehydrogenase: lpdA.
  2-Oxobutanoate <=> (S)-2-Aminobutanoate. (S)-2-Aminobutanoate + 2-Oxoglutarate <=> 2-Oxobutanoate + L-Glutamate (R10991, EC 2.6.1.42). Catalysed by branched-chain amino acid aminotransferase: LU293_09265.
  (S)-3-Methyl-2-oxopentanoic acid => (S)-2-Methylbutanoyl-CoA. (S)-3-Methyl-2-oxopentanoic acid + CoA + NAD+ <=> (S)-2-Methylbutanoyl-CoA + CO2 + NADH + H+ (R03171, EC 1.2.1.25). Catalysed by dihydrolipoyl dehydrogenase: lpdA.
  alpha-Isopropylmalate => (2R,3S)-3-Isopropylmalate. (2R,3S)-3-Isopropylmalate <=> alpha-Isopropylmalate (R10170, EC 4.2.1.33). Catalysed by 3-isopropylmalate/(R)-2-methylmalate dehydratase large subunit: leuC; 3-isopropylmalate/(R)-2-methylmalate dehydratase small subunit: leuD.
  (2R,3S)-3-Isopropylmalate => 4-Methyl-2-oxopentanoate. (2R,3S)-3-Isopropylmalate + NAD+ <=> 4-Methyl-2-oxopentanoate + CO2 + NADH + H+ (R10052, EC 1.1.1.85). Catalysed by 3-isopropylmalate dehydrogenase: leuB.
  4-Methyl-2-oxopentanoate <=> L-Leucine. L-Leucine + 2-Oxoglutarate <=> 4-Methyl-2-oxopentanoate + L-Glutamate (R01090, EC 2.6.1.42). Catalysed by branched-chain amino acid aminotransferase: LU293_09265.
  4-Methyl-2-oxopentanoate => 3-Methylbutanoyl-CoA. 4-Methyl-2-oxopentanoate + CoA + NAD+ <=> 3-Methylbutanoyl-CoA + CO2 + NADH + H+ (R01651, EC 1.2.1.25). Catalysed by dihydrolipoyl dehydrogenase: lpdA.
  2-(2'-Methylthio)ethylmalic acid <=> 3-(2'-Methylthio)ethylmalic acid (R08620, EC 4.2.1.170). Catalysed by 3-isopropylmalate/(R)-2-methylmalate dehydratase large subunit: leuC.
  Links 2-Oxo-5-methylthiopentanoic acid and Homomethionine. 2-Oxo-5-methylthiopentanoic acid + L-Amino acid <=> Homomethionine + 2-Oxo acid (R08622, EC 2.6.1.-). Catalysed by branched-chain amino acid aminotransferase: LU293_09265.
  2-(3'-Methylthio)propylmalic acid <=> 3-(3'-Methylthio)propylmalic acid (R08624, EC 4.2.1.170). Catalysed by 3-isopropylmalate/(R)-2-methylmalate dehydratase large subunit: leuC.
  Links 2-Oxo-6-methylthiohexanoic acid and Dihomomethionine. 2-Oxo-6-methylthiohexanoic acid + L-Amino acid <=> Dihomomethionine + 2-Oxo acid (R08626, EC 2.6.1.-). Catalysed by branched-chain amino acid aminotransferase: LU293_09265.
  2-(4'-Methylthio)butylmalic acid <=> 3-(4'-Methylthio)butylmalic acid (R08628, EC 4.2.1.170). Catalysed by 3-isopropylmalate/(R)-2-methylmalate dehydratase large subunit: leuC.
  2-(5'-Methylthio)pentylmalic acid <=> 3-(5'-Methylthio)pentylmalic acid (R08634, EC 4.2.1.170). Catalysed by 3-isopropylmalate/(R)-2-methylmalate dehydratase large subunit: leuC.
  2-(6'-Methylthio)hexylmalic acid <=> 3-(6'-Methylthio)hexylmalic acid (R08641, EC 4.2.1.170). Catalysed by 3-isopropylmalate/(R)-2-methylmalate dehydratase large subunit: leuC.
  2-(7'-Methylthio)heptylmalic acid <=> 3-(7'-Methylthio)heptylmalic acid (R08645, EC 4.2.1.170). Catalysed by 3-isopropylmalate/(R)-2-methylmalate dehydratase large subunit: leuC.

## Modules complete in this genome
  Valine/isoleucine biosynthesis, pyruvate => valine / 2-oxobutanoate => isoleucine (M00019)
  Ornithine biosynthesis, glutamate => ornithine (M00028)
  Citrate cycle, first carbon oxidation, oxaloacetate => 2-oxoglutarate (M00010)
  Citrate cycle, second carbon oxidation, 2-oxoglutarate => oxaloacetate (M00011)
  Leucine biosynthesis, 2-oxoisovalerate => 2-oxoisocaproate (M00432)
  Pyruvate oxidation, pyruvate => acetyl-CoA (M00307)

## Related pathways
  Citrate cycle (TCA cycle); Arginine biosynthesis; Alanine, aspartate and glutamate metabolism; Glycine, serine and threonine metabolism; Cysteine and methionine metabolism; Valine, leucine and isoleucine biosynthesis; Lysine biosynthesis; Lysine degradation; Pyruvate metabolism; Propanoate metabolism; Methane metabolism
